One subsystem of blankName (saracardoso/Metabolic_Models), a genome-scale metabolic model of Homo sapiens: 53 reactions and 40 genes.

1. MAR04681, EC 4.1.1.28
   H+ + phenylalanine -> CO2 + phenethylamine  (cytosol)
   Genes: DDC Closed in the default model.

2. MAR04682, EC 1.4.3.4, 1.4.3.21
   H2O + O2 + phenethylamine -> H+ + H2O2 + NH3 + phenylacetaldehyde  (cytosol)
   Genes: AOC1 or MAOB or AOC3 or AOC2 or MAOA Closed in the default model.

3. MAR04683, EC 1.2.1.5, 1.2.1.39
   H2O + NAD+ + phenylacetaldehyde -> 2 H+ + NADH + phenylacetate  (cytosol)
   Genes: ALDH3B1 or ALDH3A1 or ALDH3B2 or ALDH1A3
   Evidence: PMID 15230339 Closed in the default model.

4. MAR04686, EC 1.2.1.5
   2 H+ + NADPH + phenylacetate -> H2O + NADP+ + phenylacetaldehyde  (cytosol)
   Genes: ALDH3B1 or ALDH3A1 or ALDH3B2 or ALDH1A3
   Evidence: PMID 17379813, 18621017 Closed in the default model.

5. Formation of Tyraminium
   H+ + NADPH + O2 + phenethylamine -> H2O + NADP+ + tyramine  (cytosol)
   Evidence: PMID 23683503 Closed in the default model.

6. MAR08535, EC 2.8.2.1
   PAPS + tyramine -> H+ + PAP + tyramine-O-sulfate  (cytosol)
   Genes: SULT1A1 or SULT1A2 or SULT1A4 or SULT1A3 Closed in the default model.

7. Formation of Dopamine
   H+ + NADPH + O2 + tyramine -> dopamine + H2O + NADP+  (cytosol)
   Evidence: PMID 23683503 Closed in the default model.

8. MAR07689, EC 2.8.2.1
   dopamine + PAPS -> dopamine-3-O-sulfate + H+ + PAP  (cytosol)
   Genes: SULT1A1 or SULT1A2 or SULT1A4 or SULT1A3

9. Dopamine 4-O-Sulfotransferase, EC 2.8.2.1
   dopamine + PAPS -> H+ + PAP + Dopamine 4-O-Sulphate  (cytosol)
   Genes: SULT1A1 or SULT1A3
   Evidence: PMID 23683503

10. Dopamine 4-O-Glucuronidation, EC 2.4.1.17
   dopamine + UDP-glucuronate -> H+ + UDP + Dopamine-4-O-Glucuronide  (cytosol)
   Genes: (CHPF and CHSY1) or CSGALNACT1 or CSGALNACT2 or CHSY3
   Evidence: PMID 19116261 Closed in the default model.

11. Dopamine 3-O-Glucuronidation, EC 2.4.1.17
   dopamine + UDP-glucuronate -> H+ + UDP + Dopamine-3-O-Glucuronide  (cytosol)
   Genes: (CHPF and CHSY1) or CSGALNACT1 or CSGALNACT2 or CHSY3
   Evidence: PMID 23683503 Closed in the default model.

12. Tyrosinase: Dopamine Oxidation, EC 1.14.18.1
   2 dopamine + O2 -> 2 dopamine-O-quinone + 2 H2O  (cytosol)
   Genes: TYR
   Evidence: PMID 10563835

13. Dopamine-O-Quinone Cysteine Addition
   cysteine + dopamine-O-quinone -> 5-S-Cysteinyldopamine  (cytosol)
   Evidence: PMID 9952424 Closed in the default model.

14. MAR04702, EC 4.1.1.-
   homogentisate + NADPH + O2 -> CO2 + gentisate aldehyde + H2O + NADP+  (cytosol)

15. MAR04703, EC 1.2.1.29
   gentisate aldehyde + H2O + NAD+ -> 2,5-dihydroxybenzoate + 2 H+ + NADH  (cytosol)
   Genes: AOX1
   Evidence: PMID 11569919, 16143537 Closed in the default model.

16. MAR04704, EC 1.2.3.1
   gentisate aldehyde + H2O + O2 -> 2,5-dihydroxybenzoate + H+ + H2O2  (cytosol)
   Genes: AOX1
   Evidence: PMID 11569919, 16143537

17. MAR07701, EC 1.11.1.-, 1.6.3.1
   H+ + NADPH + O2 -> H2O2 + NADP+  (cytosol)
   Genes: DUOX1 or DUOX2 Closed in the default model.

18. MAR08094
   noradrenaline + PAPS -> H+ + norepinephrine sulfate + PAP  (cytosol)
   Genes: SULT1A3

19. MAR08529, EC 1.4.3.6, 1.4.3.21, 1.4.3.22
   H2O + methylamine + O2 -> formaldehyde + H+ + H2O2 + NH3  (cytosol)
   Genes: AOC1 or AOC3 or AOC2 Closed in the default model.

20. MAR03935, EC 4.4.1.22
   formaldehyde + GSH <-> hydroxymethylglutathione  (cytosol)
   Genes: HMGCL

21. MAR08530, EC 1.1.1.1
   formaldehyde + GSH + NAD+ -> formylglutathione + H+ + NADH  (cytosol)
   Genes: ADHFE1 or ADH6 or ADH1A or ADH7 or ADH1B or ADH5 or ADH4 or ADH1C Closed in the default model.

22. MAR08534, EC 2.8.2.1
   PAPS + triiodothyronine -> 3,5,3-triiodothyronine-4-sulfate + H+ + PAP  (cytosol)
   Genes: SULT1A1 or SULT1A2 or SULT1A4 or SULT1A3 Closed in the default model.

23. MAR08537, EC 1.14.16.2
   O2 + tetrahydrobiopterin + tyrosine -> 4alpha-hydroxytetrahydrobiopterin + L-dopa  (cytosol)
   Genes: TH

24. MAR08542, EC 1.14.18.1
   2 L-dopa + O2 -> 2 H2O + 2 L-dopaquinone  (cytosol)
   Genes: TYR

25. MAR08541, EC 1.14.18.1
   O2 + 2 tyrosine -> 2 L-dopa  (cytosol)
   Genes: TYR Closed in the default model.

26. Methylamine Oxidase, EC 1.4.3.6
   H2O + methylamine + O2 -> formaldehyde + H2O2 + NH4+  (cytosol)
   Genes: AOC1 or AOC3 or AOC2
   Evidence: PMID 11136547, 14715500, 9131641 Closed in the default model.

27. Acetylation of Tyrosine, EC 2.3.1.1
   acetyl-CoA + tyrosine -> CoA + H+ + N-Acetyl-Tyrosine  (mitochondria)
   Evidence: PMID 7705801, 2507878, 11005799 Closed in the default model.

28. Alternative Route for Formation of Succinylacetone, from Fumarylacetoacetate
   fumarylacetoacetate + H+ + NADH -> NAD+ + Succinyl-Acetoacetate  (cytosol)
   Evidence: PMID 270706, 8790725, 12052898, 16448836, 7246125, 8776026 Closed in the default model.

29. Alternative Route for Formation of Succinylacetone, from Succinyl-Acetoacetate
   H+ + Succinyl-Acetoacetate -> CO2 + Succinylacetone  (cytosol)
   Evidence: PMID 270706, 8790725, 12052898, 16448836, 7246125, 8776026

30. Alternative Route for Formation of Succinylacetone, from Maleylacetoacetate
   4-maleylacetoacetate + H+ + NADH -> NAD+ + Succinyl-Acetoacetate  (cytosol)
   Evidence: PMID 270706, 8790725, 12052898, 16448836, 7246125, 8776026

31. Formation of Vanilpyruvic Acid from Vanilalanine, EC 2.6.1.2
   3-O-methyldopa + AKG -> glutamate + Vanilpyruvic Acid  (cytosol)
   Genes: GPT2 or GPT Closed in the default model.

32. Formation of Vanil-Lactate
   H+ + NADH + Vanilpyruvic Acid -> NAD+ + Vanil-Lactate  (cytosol) Closed in the default model.

33. Acetylation of 3-Methoxy-Tyrosine
   acetyl-CoA + 3-O-methyldopa -> CoA + H+ + N-Acetylvanilalanine  (mitochondria) Closed in the default model.

34. 3, 4-Dihydroxyphenylethanol:NADP+ Reductase, EC 1.1.1.2
   3,4-dihydroxyphenylacetaldehyde + H+ + NADPH -> NADP+ + 3,4-Dihydroxyphenylethanol  (cytosol)
   Genes: AKR1A1
   Evidence: PMID 10797558

35. Gamma-Glutamyltransferase, EC 2.3.2.2
   H2O + 5-S-glutathionyl-L-dopa <-> glutamate + 5-S-Cysteinylglycine Dopa  (extracellular)
   Genes: GGT5
   Evidence: PMID 9195564

36. Cysteinylglycine Dipeptidase
   H2O + 5-S-Cysteinylglycine Dopa -> glycine + 5-S-cysteinyldopa  (extracellular)
   Evidence: PMID 9195564 Closed in the default model.

37. MAR04685, EC 1.2.1.5, 1.2.1.39
   H2O + NAD+ + phenylacetaldehyde -> 2 H+ + NADH + phenylacetate  (mitochondria)
   Genes: ALDH3B1 or ALDH3A1 or ALDH3B2 or ALDH1A3
   Evidence: PMID 15230339 Closed in the default model.

38. MAR04687, EC 1.2.1.5
   2 H+ + NADPH + phenylacetate -> H2O + NADP+ + phenylacetaldehyde  (mitochondria)
   Genes: ALDH3B1 or ALDH3A1 or ALDH3B2 or ALDH1A3
   Evidence: PMID 17379813, 18621017 Closed in the default model.

39. MAR06988, EC 1.11.1.8
   2 H+ + H2O2 + 2 iodide -> 2 H2O + iodine  (cytosol)
   Genes: TPO

40. MAR08543, EC 1.11.1.8
   3-iodo-L-tyrosine + iodine -> 3,5-diiodo-L-tyrosine + H+ + iodide  (cytosol)
   Genes: TPO

41. MAR08544, EC 1.11.1.8
   iodine + tyrosine -> 3-iodo-L-tyrosine + H+ + iodide  (cytosol)
   Genes: TPO

42. MAR08533, EC 1.14.18.1
   2 2-carboxy-2,3-dihydro-5,6-dihydroxyindole + O2 -> 2 H2O + 2 L-dopachrome  (cytosol)
   Genes: TYR Closed in the default model.

43. MAR09733
   H+ + L-dopachrome -> CO2 + 5,6-dihydroxyindole  (cytosol) Closed in the default model.

44. MAR09734, EC 1.14.18.1
   O2 + 2 5,6-dihydroxyindole -> 2 H2O + 2 indole-5,6-quinone  (cytosol)
   Genes: TYR Closed in the default model.

45. MAR08540
   5,6-dihydroxyindole-2-carboxylate + O2 + indole-5,6-quinone -> H2O + eumelanin  (cytosol) Closed in the default model.

46. RE3198C
   H+ + L-dopachrome + NADH -> 2-carboxy-2,3-dihydro-5,6-dihydroxyindole + NAD+  (cytosol)
   Evidence: PMID 11744399 Closed in the default model.

47. L-Dopachrome Decarboxylation
   H+ + L-dopachrome -> CO2 + dopaminochrome  (cytosol)
   Evidence: PMID 23683503 Closed in the default model.

48. 2, 3-Dihydro-1H-Indole-5, 6-Dione Tautomerization
   2,3-Dihydro-1H-Indole-5,6-Dione <-> dopaminochrome  (cytosol)

49. Tyrosinase: 5, 6-Dihydroxyindole Oxygen Oxidoreductase, EC 1.14.18.1
   2 dopaminochrome + O2 -> 2 H2O + 2 indole-5,6-quinone  (cytosol)
   Genes: TYR
   Evidence: PMID 24548101 Closed in the default model.

50. Leukoaminochrome Autoxidation
   leukoaminochrome + O2 -> H2O2 + 2,3-Dihydro-1H-Indole-5,6-Dione  (cytosol)
   Evidence: PMID 22966478

51. Dt-Diaphorase: NADP Quinone Oxireductase
   H+ + NADPH + 2,3-Dihydro-1H-Indole-5,6-Dione -> leukoaminochrome + NADP+  (cytosol)
   Genes: NQO1
   Evidence: PMID 22966478 Closed in the default model.

52. Dt-Diaphorase: NAD Quinone Oxireductase
   H+ + NADH + 2,3-Dihydro-1H-Indole-5,6-Dione -> leukoaminochrome + NAD+  (cytosol)
   Genes: NQO1
   Evidence: PMID 22966478 Closed in the default model.

53. 2, 3-Dihydro-1H-Indole-5, 6-Dione Glutathione Conjugation, EC 2.5.1.18
   GSH + 2,3-Dihydro-1H-Indole-5,6-Dione -> 4-S-Glutathionyl-5,6-Dihydroxyindoline  (cytosol)
   Genes: GSTM2
   Evidence: PMID 24548101 Closed in the default model.

Genes: HMGCL, DDC, AOC1, MAOB, AOC3, AOC2, MAOA, ALDH3B1, ALDH3A1, ALDH3B2, ALDH1A3, AOX1, TPO, SULT1A1, SULT1A2, SULT1A4, SULT1A3, DUOX1, DUOX2, ADHFE1, ADH6, ADH1A, ADH7, ADH1B, ADH5, ADH4, ADH1C, TYR, TH, GPT2, GPT, CHPF, CHSY1, CSGALNACT1, CSGALNACT2, CHSY3, AKR1A1, GGT5, NQO1, GSTM2

Subsystem: Tyrosine metabolism